One subsystem of AGORA2 Campylobacter jejuni subsp jejuni LMG 23218, a genome-scale metabolic model of Campylobacter jejuni subsp jejuni LMG 23218, version 2.01: 4 reactions and 3 genes.

1. biuret amidohydrolase
   Biuret + H2O <-> Allophanate + Ammonium  (cytosol)
   Genes: CJE102_RS05705 or WP_002851936.1

2. Biuret amidohydrolase
   Biuret + H2O + H+ <-> CO2 + Ammonium + Urea  (cytosol)
   Genes: CJE102_RS05705 or WP_002851936.1

3. 4-(Ethylamino)-2-hydroxy-6-(isopropylamino)-1,3,5-triazine ethylaminohydrolase
   H2O + H+ + Hydroxyatrazine <-> Ethylamine + N-Isopropylammelide  (cytosol)
   Genes: WP_002852217.1

4. 4-(Ethylamino)-2-hydroxy-6-(isopropylamino)-1,3,5-triazine ethylaminohydrolase
   2-Chloro-4-hydroxy-6-amino-1,3,5-triazine + H2O <-> Hydrochloric Acid + Ammelide  (cytosol)
   Genes: WP_002852217.1

Genes: CJE102_RS05705, WP_002851936.1, WP_002852217.1

Subsystem: Atrazine degradation